Cardiolipin Biosynthesis CL(i-12:0/i-16:0/i-13:0/a-15:0)[rac] (SMP0569005)

Organism: Bos taurus
Category: Metabolite Pathway / Metabolic
Propagated by homology from SMP0442670

Description
Cardiolipin (CL) is an important component of the inner mitochondrial membrane where it constitutes about 20% of the total lipid composition. It is essential for the optimal function of numerous enzymes that are involved in mitochondrial energy metabolism (Wikipedia). Cardiolipin biosynthesis occurs mainly in the mitochondria, but there also exists an alternative synthesis route for CDP-diacylglycerol that takes place in the endoplasmic reticulum. This second route may supplement this pathway. All membrane-localized enzymes are coloured dark green in the image. First, dihydroxyacetone phosphate (or glycerone phosphate) from glycolysis is used by the cytosolic enzyme glycerol-3-phosphate dehydrogenase [NAD(+)] to synthesize sn-glycerol 3-phosphate. Second, the mitochondrial outer membrane enzyme glycerol-3-phosphate acyltransferase esterifies an acyl-group to the sn-1 position of sn-glycerol 3-phosphate to form 1-acyl-sn-glycerol 3-phosphate (lysophosphatidic acid or LPA). Third, the enzyme 1-acyl-sn-glycerol-3-phosphate acyltransferase converts LPA into phosphatidic acid (PA or 1,2-diacyl-sn-glycerol 3-phosphate) by esterifying an acyl-group to the sn-2 position of the glycerol backbone. PA is then transferred to the inner mitochondrial membrane to continue cardiolipin synthesis. Fourth, magnesium-dependent phosphatidate cytidylyltransferase catalyzes the conversion of PA into CDP-diacylglycerol. Fifth, CDP-diacylglycerol--glycerol-3-phosphate 3-phosphatidyltransferase synthesizes phosphatidylglycerophosphate (PGP). Sixth, phosphatidylglycerophosphatase and protein-tyrosine phosphatase dephosphorylates PGP to form phosphatidylglycerol (PG). Last, cardiolipin synthase catalyzes the synthesis of cardiolipin by transferring a phosphatidyl group from a second CDP-diacylglycerol to PG. It requires a divalent metal cation cofactor.

Reactions among these elements
1. Dihydroxyacetone phosphate + NADH => Glycerol 3-phosphate + NAD; catalysed by Glycerol-3-phosphate dehydrogenase [NAD(+)], cytoplasmic (GPD1)
2. Isododecanoyl-CoA + Glycerol 3-phosphate => Coenzyme A + LysoPA(i-12:0/0:0); catalysed by Glycerol-3-phosphate acyltransferase
3. LysoPA(i-12:0/0:0) + Isohexadecanoyl-CoA => PA(i-12:0/i-16:0) + Coenzyme A; catalysed by 1-Acyl-sn-glycerol-3-phosphate acyltransferase epsilon
4. Cytidine triphosphate + PA(i-12:0/i-16:0) => Pyrophosphate + CDP-DG(i-12:0/i-16:0); catalysed by Phosphatidate cytidylyltransferase 2
5. CDP-DG(i-12:0/i-16:0) + Glycerol 3-phosphate => PGP(i-12:0/i-16:0) + Cytidine monophosphate; catalysed by CDP-diacylglycerol--glycerol-3-phosphate 3-phosphatidyltransferase, mitochondrial

Proteins
Glycerol-3-phosphate dehydrogenase [NAD(+)], cytoplasmic (GPD1, Q5EA88); Glycerol-3-phosphate dehydrogenase [NAD(+)], cytoplasmic (GPD1, Q2HJE6); Phosphatidate cytidylyltransferase 2 (CDS2, A0JNC1); CDP-diacylglycerol--glycerol-3-phosphate 3-phosphatidyltransferase, mitochondrial (PGS1, Q2KJ28); Glycerol-3-phosphate acyltransferase; 1-Acyl-sn-glycerol-3-phosphate acyltransferase epsilon; Phosphatidylglycerophosphatase and protein-tyrosine phosphatase 1; Cardiolipin synthase

Genes in the diagram
GPAM, AGPAT4, PTPMT1, CRLS1

Metabolites
CDP-DG(i-12:0/i-16:0); CDP-DG(i-13:0/a-15:0); Coenzyme A; Cytidine monophosphate; Cytidine triphosphate; Dihydroxyacetone phosphate; Glycerol 3-phosphate; Hydrogen Ion; Isododecanoyl-CoA; Isohexadecanoyl-CoA; LysoPA(i-12:0/0:0); NAD; NADH; PA(i-12:0/i-16:0); PG(16:0/16:0); PGP(i-12:0/i-16:0); Phosphate; Pyrophosphate; Water

References
PMID 16305752, PMID 16276094, PMID 19393038